Rhamnolipid Biosynthesis RL(12:1(3-OH,6Z)/12:1(3-OH,5Z)) (PW123738)

Organism: Pseudomonas aeruginosa
Category: Metabolic

Description:
Rhamnolipids (RL) consist of a fatty acyl moiety composed of a 3-(3-hydroxyalkanoyloxy)alkaloid acid (HAA) and a sugar moiety composed of one or two rhamnose sugars. Rhamnolipids function as surfactants and virulence factors and are involved in biofilm formation and cell motility. The rhamnose sugar component is produced via the dTDP-L-rhamnose biosynthetic pathway which forms dTDP-L-rhamnose from glucose 6-phosphate (G6P) in five steps. First, glucose 6-phosphate is converted into glucose 1-phosphate (G1P) via the enzyme phosphoglucomutase (AlgC). Second, glucose 1-phosphate is converted into dTDP-D-glucose via the enzyme glucose-1-phosphate thymidylyltransferase (RmlA). Third, dTDP-D-glucose is converted into dTDP-4-dehydro-6-deoxy-D-glucose via the enzyme dTDP-glucose 4,6-dehydratase (RmlB). Fourth, dTDP-4-dehydro-6-deoxy-D-glucose is converted into dTDP-4-dehydro-L-rhamnose via the enzyme dTDP-4-dehydrorhamnose 3,5-epimerase (RmlC). Fifth, dTDP-4-dehydro-L-rhamnose is converted into dTDP-L-rhamnose via the enzyme dTDP-4-dehydrorhamnose reductase (RmlD). The HAA component is synthesized from 3-hydroxyacyl-[acyl-carrier protein] diverted from fatty acid biosynthesis via the enzyme 3-(3-hydroxydecanoyloxy)decanoate synthase (RhIA). The final step in rhamnolipid biosynthesis is the formation of the glycosidic link between the rhamnose sugar component and the HAA component. This is accomplished by two rhamnosyltransferases (RhlB and RhlC) which catalyze sequential glycosyl transfer reactions to first form mono-rhamnolipids (via RhIB) and then di-rhamnolipids (via RhIC). RHlA, RHlB, and RHlC are associated with the inner membrane.

Reactions among these elements:
1. 2 (3R)-3-Hydroxyacyl-[acyl-carrier protein]  + Water => HAA(12:1(3-OH,6Z)/12:1(3-OH,5Z)) + Hydrogen Ion + 2 [Acyl-carrier protein]; catalysed by Rhamnosyltransferase subunit A (rhlA)
2. Glucose 6-phosphate <=> Glucose 1-phosphate; catalysed by Phosphomannomutase/phosphoglucomutase (algC)
3. Thymidine 5'-triphosphate + Glucose 1-phosphate => dTDP-D-glucose + Pyrophosphate; catalysed by Glucose-1-phosphate thymidylyltransferase
4. dTDP-D-glucose => dTDP-4-dehydro-6-deoxy-D-glucose + Water; catalysed by dTDP-glucose 4,6-dehydratase
5. dTDP-4-dehydro-6-deoxy-D-glucose <=> dTDP-4-dehydro-β-L-rhamnose; catalysed by dTDP-4-dehydrorhamnose 3,5-epimerase (rmlC)
6. dTDP-4-dehydro-β-L-rhamnose + NADPH + Hydrogen Ion => NADP + dTDP-β-L-rhamnose; catalysed by dTDP-4-Dehydrorhamnose reductase, dTDP-4-dehydrorhamnose reductase

Proteins:
Phosphomannomutase/phosphoglucomutase (algC, P26276); dTDP-4-dehydrorhamnose 3,5-epimerase (rmlC, Q7AYQ8); dTDP-4-dehydrorhamnose 3,5-epimerase (rmlC, Q9HU21); 3-(3-Hydroxydecanoyloxy)decanoate synthase (rhlA, Q51559); Glucose-1-phosphate thymidylyltransferase; dTDP-glucose 4,6-dehydratase; dTDP-4-dehydrorhamnose reductase; Rhamnosyltransferase chain B; Rhamnosyltransferase 2

Genes in the diagram:
rmlA, rmlB, rmlD, rhlB, rhlC

Metabolites:
(3R)-3-Hydroxyacyl-[acyl-carrier protein] ; [ACP]; [Acyl-carrier protein]; diRL(12:1(3-OH,6Z)/12:1(3-OH,5Z)); dTDP-4-dehydro-6-deoxy-D-glucose; dTDP-4-dehydro-β-L-rhamnose; dTDP-D-glucose; dTDP-β-L-rhamnose; Fatty acid; Glucose 1-phosphate; Glucose 6-phosphate; HAA(12:1(3-OH,6Z)/12:1(3-OH,5Z)); Hydrogen Ion; Magnesium; monoRL(12:1(3-OH,6Z)/12:1(3-OH,5Z)); NAD; NADP; NADPH; Pyrophosphate; Thymidine 5'-triphosphate; Water

References:
PMID 16160828, PMID 10521708, PMID 30919102, PMID 28599506, PMID 18326581